One subsystem of Gut microbiome atlas model msp_1193, a genome-scale metabolic model of Dialister pneumosintes (metagenomic species pangenome msp_1193): 3 reactions.
The model file names no subsystems; reactions are grouped by the subsystem or pathway that their identifiers have in BiGG, VMH, KEGG or MetaCyc, so a group may be only a fragment of its pathway.

1. Selenomethionine methanethiol-lyase (deaminating), EC 4.4.1.11
   H2O + Selenomethionine ⇌ NH3 + 2-Oxobutyrate + Methaneselenol  (cytosol)

2. Selenocystathionine L-homocysteine-lyase (deaminating), EC 4.4.1.8
   H2O + Selenocystathionine → NH3 + Pyruvate + Selenohomocysteine  (cytosol)

3. Hydrogen selenide:NADP+ oxidoreductase, EC 1.8.1.-
   3 NADPH + 3 H+ + Selenite → 3 H2O + 3 NADP + Selenide  (cytosol)

Subsystem: Selenocompound metabolism